1834207.0 (lanl/friendlyNets): genome-scale metabolic model of Erysipelotrichaceae bacterium I46
File 1834207.0.xml in the GitHub repository lanl/friendlyNets.

The model has 1021 reactions, 957 metabolites and 970 genes. Metabolites by compartment: cytosol 867, extracellular space 90.
The model file names no subsystems; reactions are grouped by the subsystem or pathway that their identifiers have in BiGG, VMH, KEGG or MetaCyc, so a group may be only a fragment of its pathway.

Subsystems (reactions, genes):
- Reactions with no subsystem: 216, 217
- Transport: 104, 258
- Exchange and demand reactions: 93, 0
- Purine metabolism: 64, 49
- Pyrimidine metabolism: 62, 43
- Fatty acid biosynthesis: 23, 8
- Phenylalanine, tyrosine and tryptophan biosynthesis: 21, 17
- Cysteine and methionine metabolism: 16, 25
- Nicotinate and nicotinamide metabolism: 16, 16
- Glycine, serine and threonine metabolism: 16, 35
- Porphyrin and chlorophyll metabolism: 16, 7
- Pantothenate and CoA biosynthesis: 15, 8
- Arginine and proline metabolism: 15, 20
- Glycolysis / Gluconeogenesis: 14, 42
- Alanine, aspartate and glutamate metabolism: 14, 33
- Pentose phosphate pathway: 14, 43
- Galactose metabolism: 14, 47
- Lysine biosynthesis: 13, 13
- Amino sugar and nucleotide sugar metabolism: 12, 21
- Histidine metabolism: 11, 13
- Terpenoid backbone biosynthesis: 11, 7
- Ubiquinone and other terpenoid-quinone biosynthesis: 11, 8
- Valine, leucine and isoleucine biosynthesis: 10, 10
- Riboflavin metabolism: 9, 5
- One carbon pool by folate: 9, 8
- Starch and sucrose metabolism: 9, 11
- Fructose and mannose metabolism: 9, 36
- biotin biosynthesis I: 9, 3
- Pentose and glucuronate interconversions: 8, 9
- Thiamine metabolism: 8, 6
- Peptidoglycan biosynthesis: 7, 8
- Fatty acid elongation: 6, 2
- Biotin metabolism: 6, 1
- Pyruvate metabolism: 6, 11
- Glyoxylate and dicarboxylate metabolism: 5, 10
- Methane metabolism: 5, 9
- Glycerolipid metabolism: 5, 11
- Streptomycin biosynthesis: 5, 6
- Folate biosynthesis: 5, 5
- Propanoate metabolism: 5, 20
- Inositol phosphate metabolism: 4, 3
- Phosphonate and phosphinate metabolism: 4, 5
- Valine, leucine and isoleucine degradation: 4, 3
- Citrate cycle (TCA cycle): 4, 3
- Glycerophospholipid metabolism: 3, 3
- Carbon fixation in photosynthetic organisms: 3, 11
- D-Alanine metabolism: 3, 5
- Butanoate metabolism: 3, 8
- Nitrogen metabolism: 3, 2
- Sulfur metabolism: 3, 4
- superpathway of chorismate metabolism: 3, 0
- ubiquinol-8 biosynthesis (eukaryotic): 3, 0
- glycine biosynthesis II: 3, 0
- Benzoate degradation: 2, 2
- Taurine and hypotaurine metabolism: 2, 4
- Phenylalanine metabolism: 2, 13
- Lysine degradation: 2, 1
- Glutathione metabolism: 2, 8
- ATP biosynthesis: 2, 7
- adenosylcobalamin biosynthesis II (aerobic): 2, 1
- Vitamin B6 metabolism: 2, 2
- D-Glutamine and D-glutamate metabolism: 2, 3
- beta-Alanine metabolism: 2, 1
- L-methionine biosynthesis I: 2, 0
- sulfide oxidation III (persulfide dioxygenase): 2, 0
- 2-aminoethylphosphonate degradation III: 2, 0
- Biosynthesis of siderophore group nonribosomal peptides: 1, 2
- S-adenosyl-L-methionine cycle I: 1, 1
- superpathway of (Kdo)2-lipid A biosynthesis: 1, 4
- (aminomethyl)phosphonate degradation: 1, 2
- 2-deoxy-D-glucose 6-phosphate degradation: 1, 1
- Fatty Acid Degradation: 1, 2
- Cyanoamino acid metabolism: 1, 1
- Steroid hormone biosynthesis: 1, 1
- L-lysine biosynthesis I: 1, 2
- superoxide radicals degradation: 1, 1
- Ascorbate and aldarate metabolism: 1, 1
- Aminoacyl-tRNA biosynthesis: 1, 1
- rubber biosynthesis: 1, 1
- glycerol degradation V: 1, 7
- heterolactic fermentation: 1, 3
- superpathway of methylglyoxal degradation: 1, 1
- ophiobolin F biosynthesis: 1, 1
- enterobacterial common antigen biosynthesis: 1, 1
- phenylmercury acetate degradation: 1, 1
- L-ascorbate degradation I (bacterial, anaerobic): 1, 3
- Lipopolysaccharide biosynthesis: 1, 1
- 9-decynoate biosynthesis: 1, 1
- sedoheptulose bisphosphate bypass: 1, 1
- pentose phosphate pathway (oxidative branch) I: 1, 1
- thiamine diphosphate biosynthesis I (E. coli): 1, 1
- cytidylyl molybdenum cofactor biosynthesis: 1, 1
- methylerythritol phosphate pathway I: 1, 1
- glycogen degradation I: 1, 2
- Tryptophan metabolism: 1, 0
- L-lysine degradation VII: 1, 0
- poly(ribitol phosphate) wall teichoic acid biosynthesis I (B. subtilis): 1, 0
- pyridoxal 5'-phosphate biosynthesis II: 1, 0
- L-histidine degradation V: 1, 0
- L-cysteine degradation II: 1, 0
- sulfur oxidation II (Fe+3-dependent): 1, 0

Biomass reaction biomass: 0.00719528 Siroheme + 0.00719528 Mn2+ + 0.0251172 Phosphatidylglycerol dioctadecanoyl + 0.00309563 Stearoyllipoteichoic acid (n=24), linked, glucose substituted + 0.0251172 phosphatidylethanolamine dioctadecanoyl + 0.00719528 Heme + 0.0251172 Stearoylcardiolipin (B. subtilis) + 0.00309563 tcam + 0.00719528 Ca2+ + 0.00309563 Stearoyllipoteichoic acid (n=24), linked, D-alanine substituted + 0.00719528 Pyridoxal phosphate + 0.00719528 2-Demethylmenaquinone 8 + 0.0116907 dGTP + 0.00719528 S-Adenosyl-L-methionine + 0.409331 Glycine + 0.176189 L-Phenylalanine + RNA transcription + Protein biosynthesis + 0.161028 L-Proline + 0.00719528 Calomide + 0.00719528 Tetrahydrofolate + 0.00719528 FAD + 0.0544956 L-Tryptophan + 0.0151845 TTP + 0.0424026 GTP + 0.00309563 glycerol teichoic acid (n=45), linked, unsubstituted + 0.11104 L-Tyrosine + 0.186842 L-Threonine + 0.00309563 Stearoyllipoteichoic acid (n=24), linked, unsubstituted + 0.267561 L-Alanine + 0.00719528 Sulfate + 0.0261242 CTP + 0.261005 L-Glutamine + 41.2914 ATP + 0.00719528 NADP + 0.056954 L-Cysteine + 0.00719528 Fe2+ + 0.00719528 BIOT + 0.193398 L-Arginine + 0.00719528 Putrescine + 0.34746 L-Leucine + 0.00719528 UDP-N-acetylglucosamine + 0.00719528 CoA + 0.00719528 ACP + 0.00719528 Spermidine + 0.00309563 Stearoyllipoteichoic acid (n=24), linked, N-acetyl-D-glucosamine + 0.148326 L-Aspartate + 0.00719528 TPP + 0.00309563 glycerol teichoic acid (n=45), linked, D-ala substituted + 0.00719528 Mg + 0.00309563 Bactoprenyl diphosphate + 0.00719528 NAD + DNA replication + 0.261005 L-Glutamate + 0.00309563 Peptidoglycan polymer (n subunits) + 0.0151845 dATP + 0.00719528 FMN + 0.00719528 K+ + 0.216753 L-Serine + 0.00719528 GSH + 0.00719528 Zn2+ + 0.00719528 Menaquinone 8 + 0.307716 L-Valine + 0.148326 L-Asparagine + 41.257 H+ + 0.0819482 L-Histidine + 0.113498 L-Methionine + 0.00719528 Cl- + 0.0116907 dCTP + 0.00719528 Riboflavin + 0.270429 L-Isoleucine + 0.0282247 UTP + 0.00719528 5-Methyltetrahydrofolate + 0.00719528 fe3 + 0.323695 L-Lysine + 0.00719528 10-Formyltetrahydrofolate + 0.00309563 glycerol teichoic acid (n=45), linked, glucose substituted + 0.00719528 Ubiquinone-8 + 0.00719528 Co2+ + 0.00719528 Cu2+ => 0.00719528 Dimethylbenzimidazole + Biomass + 0.00719528 Cobinamide + 41.2498 Phosphate + 0.00719528 apo-ACP + 41.257 ADP + 0.0123825 Peptidoglycan polymer (n-1 subunits) + 45.354 H2O + 0.184897 PPi